# Cardiolipin Biosynthesis CL(20:5(5Z,8Z,11Z,14Z,17Z)/14:0/22:5(4Z,7Z,10Z,13Z,16Z)/20:3(11Z,14Z,17Z)) (SMP0229511)

Organism: Homo sapiens
Category: Metabolite Pathway / Metabolic

## Description
Cardiolipin (CL) is an important component of the inner mitochondrial membrane where it constitutes about 20% of the total lipid composition. It is essential for the optimal function of numerous enzymes that are involved in mitochondrial energy metabolism (Wikipedia). Cardiolipin biosynthesis occurs mainly in the mitochondria, but there also exists an alternative synthesis route for CDP-diacylglycerol that takes place in the endoplasmic reticulum. This second route may supplement this pathway. All membrane-localized enzymes are coloured dark green in the image. First, dihydroxyacetone phosphate (or glycerone phosphate) from glycolysis is used by the cytosolic enzyme glycerol-3-phosphate dehydrogenase [NAD(+)] to synthesize sn-glycerol 3-phosphate. Second, the mitochondrial outer membrane enzyme glycerol-3-phosphate acyltransferase esterifies an acyl-group to the sn-1 position of sn-glycerol 3-phosphate to form 1-acyl-sn-glycerol 3-phosphate (lysophosphatidic acid or LPA). Third, the enzyme 1-acyl-sn-glycerol-3-phosphate acyltransferase converts LPA into phosphatidic acid (PA or 1,2-diacyl-sn-glycerol 3-phosphate) by esterifying an acyl-group to the sn-2 position of the glycerol backbone. PA is then transferred to the inner mitochondrial membrane to continue cardiolipin synthesis. Fourth, magnesium-dependent phosphatidate cytidylyltransferase catalyzes the conversion of PA into CDP-diacylglycerol. Fifth, CDP-diacylglycerol--glycerol-3-phosphate 3-phosphatidyltransferase synthesizes phosphatidylglycerophosphate (PGP). Sixth, phosphatidylglycerophosphatase and protein-tyrosine phosphatase dephosphorylates PGP to form phosphatidylglycerol (PG). Last, cardiolipin synthase catalyzes the synthesis of cardiolipin by transferring a phosphatidyl group from a second CDP-diacylglycerol to PG. It requires a divalent metal cation cofactor.

## Reactions among these elements
1. Dihydroxyacetone phosphate + NADH => Glycerol 3-phosphate + NAD; catalyst: Glycerol-3-phosphate dehydrogenase [NAD(+)], cytoplasmic (GPD1)
2. Eicosapentaenoyl-CoA + Glycerol 3-phosphate => Coenzyme A + LysoPA(20:5(5Z,8Z,11Z,14Z,17Z)/0:0); catalyst: Glycerol-3-phosphate acyltransferase (GPAM)

## Proteins
Glycerol-3-phosphate dehydrogenase [NAD(+)], cytoplasmic (GPD1, P21695); 1-Acyl-sn-glycerol-3-phosphate acyltransferase epsilon (AGPAT5, Q9NUQ2); Phosphatidate cytidylyltransferase 2 (CDS2, O95674); CDP-diacylglycerol--glycerol-3-phosphate 3-phosphatidyltransferase, mitochondrial (PGS1, Q32NB8); Phosphatidylglycerophosphatase and protein-tyrosine phosphatase 1 (PTPMT1, Q8WUK0); Cardiolipin synthase (CRLS1, Q9UJA2); Glycerol-3-phosphate acyltransferase

## Genes in the diagram
GPAM

## Metabolites
Coenzyme A; Cytidine monophosphate; Cytidine triphosphate; Dihydroxyacetone phosphate; Eicosapentaenoyl-CoA; Glycerol 3-phosphate; Hydrogen Ion; LysoPA(20:5(5Z,8Z,11Z,14Z,17Z)/0:0); NAD; NADH; PA(20:5(5Z,8Z,11Z,14Z,17Z)/14:0); PG(16:0/16:0); Phosphate; Pyrophosphate; Tetradecanoyl-CoA ; Water

## References
PMID 16678169, PMID 21173190, PMID 22409430, PMID 18238778, PMID 16460752, PMID 24549054, PMID 7772607, PMID 14702039, PMID 17974005